Gut microbiome atlas model msp_1160: Purine metabolism
Organism: [Clostridiaceae] bacterium CIM:MAG 987 / [Clostridium] sp. CAG:533 (metagenomic species pangenome msp_1160)
32 reactions.
The model file names no subsystems; reactions are grouped by the subsystem or pathway that their identifiers have in BiGG, VMH, KEGG or MetaCyc, so a group may be only a fragment of its pathway.

- H2O + ATP -> ADP + Phosphate + H+ in the cytosol. ATP phosphohydrolase (protein-secreting) (EC 3.6.1.3, 3.6.1.5, 3.6.1.8, 3.6.1.15, 3.6.3.1, 3.6.3.2, 3.6.3.3, 3.6.3.4, 3.6.3.5, 3.6.3.6, 3.6.3.7, 3.6.3.8, 3.6.3.9, 3.6.3.10, 3.6.3.11, 3.6.3.12, 3.6.3.14, 3.6.3.15, 3.6.3.16, 3.6.3.17, 3.6.3.18, 3.6.3.19, 3.6.3.20, 3.6.3.21, 3.6.3.22, 3.6.3.23, 3.6.3.24, 3.6.3.25, 3.6.3.26, 3.6.3.27, 3.6.3.28, 3.6.3.29, 3.6.3.30, 3.6.3.31, 3.6.3.32, 3.6.3.33, 3.6.3.34, 3.6.3.35, 3.6.3.36, 3.6.3.37, 3.6.3.38, 3.6.3.39, 3.6.3.40, 3.6.3.41, 3.6.3.42, 3.6.3.43, 3.6.3.44, 3.6.3.46, 3.6.3.47, 3.6.3.48, 3.6.3.49, 3.6.3.50, 3.6.3.51, 3.6.3.52, 3.6.3.53, 3.6.4.1, 3.6.4.2, 3.6.4.3, 3.6.4.4, 3.6.4.5, 3.6.4.6, 3.6.4.7, 3.6.4.8, 3.6.4.9, 3.6.4.10, 3.6.4.11, 3.6.1.-), no gene assigned.
- ATP + AMP <-> 2 ADP in the cytosol. ATP:AMP phosphotransferase (EC 2.7.4.3), no gene assigned.
- ATP + CO2 + NH3 <-> ADP + H+ + Carbamoylphosphate in the cytosol. ATP:carbamate phosphotransferase (EC 2.7.2.2), no gene assigned.
- H2O + AMP <-> ribose-5-phosphate + Adenine in the cytosol. AMP phosphoribohydrolase (EC 3.2.2.4), no gene assigned.
- Phosphate + H+ + Adenosine <-> Adenine + Ribose 1-phosphate in the cytosol. Adenosine:orthophosphate ribosyltransferase (EC 2.4.2.1), no gene assigned.
- Phosphate + H+ + Deoxyadenosine <-> Adenine + deoxyribose-1-phosphate in the cytosol. Deoxyadenosine:orthophosphate ribosyltransferase (EC 2.4.2.1, 2.4.2.4), no gene assigned.
- Phosphate + H+ + Deoxyguanosine <-> Guanine + deoxyribose-1-phosphate in the cytosol. Deoxyguanosine:orthophosphate ribosyltransferase (EC 2.4.2.1, 2.4.2.4), no gene assigned.
- Phosphate + H+ + Guanosine <-> Guanine + Ribose 1-phosphate in the cytosol. guanosine:orthophosphate ribosyltransferase (EC 2.4.2.1, 2.4.2.15), no gene assigned.
- Phosphate + H+ + Inosine <-> HYXN + Ribose 1-phosphate in the cytosol. inosine:orthophosphate ribosyltransferase (EC 2.4.2.1, 2.4.2.15), no gene assigned.
- PRPP + HYXN -> PPi + IMP in the cytosol. IMP:pyrophosphate phosphoribosyltransferase (EC 2.4.2.8), no gene assigned.
- H2O + IMP -> Phosphate + H+ + Inosine in the cytosol. Inosine 5'-monophosphate phosphohydrolase (EC 3.1.3.5, 3.1.3.5), no gene assigned.
- H2O + NAD + IMP <-> NADH + H+ + XMP in the cytosol. IMP:NAD+ oxidoreductase (EC 1.1.1.205), no gene assigned.
- H2O + ATP + L-Glutamine + XMP -> PPi + AMP + L-Glutamate + H+ + GMP in the cytosol. Xanthosine-5'-phosphate:L-glutamine amido-ligase (AMP-forming) (EC 6.3.5.2), no gene assigned.
- ATP + GMP <-> ADP + GDP in the cytosol. ATP:(d)GMP phosphotransferase (EC 2.7.4.8), no gene assigned.
- H2O + GMP -> Phosphate + H+ + Guanosine in the cytosol. Guanosine 5'-monophosphate phosphohydrolase (EC 3.1.3.5, 3.1.3.5), no gene assigned.
- H2O + XMP -> Phosphate + H+ + Xanthosine in the cytosol. Xanthosine 5'-phosphate phosphohydrolase (EC 3.1.3.5, 3.1.3.5), no gene assigned.
- Phosphate + H+ + Xanthosine <-> XAN + Ribose 1-phosphate in the cytosol. Xanthosine:orthophosphate ribosyltransferase (EC 2.4.2.1), no gene assigned.
- Phosphate + H+ + Deoxyinosine <-> HYXN + deoxyribose-1-phosphate in the cytosol. Deoxyinosine:orthophosphate ribosyltransferase (EC 2.4.2.1, 2.4.2.4), no gene assigned.
- H2O + AMP -> Phosphate + H+ + Adenosine in the cytosol. Adenosine 5'-monophosphate phosphohydrolase (EC 3.1.3.5, 3.1.3.5), no gene assigned.
- H2O + cAMP -> AMP in the cytosol. Adenosine 3',5'-phosphate 5'-nucleotidohydrolase (EC 3.1.4.17), no gene assigned.
- H2O + Guanosine 3',5'-bis(diphosphate) -> PPi + GDP in the cytosol. Guanosine-3',5'-bis(diphosphate) 3'-pyrophosphohydrolase (EC 3.1.7.2), no gene assigned.
- ATP + GTP -> AMP + Guanosine 5'-triphosphate,3'-diphosphate in the cytosol. ATP:GTP 3'-pyrophosphotransferase (EC 2.7.6.5), no gene assigned.
- GDP + Phosphoenolpyruvate -> Pyruvate + GTP in the cytosol. GTP:pyruvate O2-phosphotransferase (EC 2.7.1.40), no gene assigned.
- H2O + L-Glutamine + PRPP -> PPi + L-Glutamate + 5-Phosphoribosylamine in the cytosol. 5-Phosphoribosylamine:pyrophosphate phosphoribosyltransferase (EC 2.4.2.14), no gene assigned.
- ATP + Glycine + 5-Phosphoribosylamine -> ADP + Phosphate + H+ + GAR in the cytosol. 5-Phospho-D-ribosylamine:glycine ligase (ADP-forming) (EC 6.3.4.13), no gene assigned.
- 10-Formyltetrahydrofolate + GAR -> H+ + Tetrahydrofolate + N-Formyl-GAR in the cytosol. 10-Formyltetrahydrofolate:5'-phosphoribosylglycinamide (EC 2.1.2.2), no gene assigned.
- H2O + ATP + L-Glutamine + N-Formyl-GAR -> ADP + Phosphate + L-Glutamate + H+ + 5'-Phosphoribosylformylglycinamidine in the cytosol. 5'-Phosphoribosylformylglycinamide:L-glutamine amido-ligase (EC 6.3.5.3), no gene assigned.
- ATP + 5'-Phosphoribosylformylglycinamidine <-> ADP + Phosphate + H+ + AIR in the cytosol. 2-(Formamido)-N1-(5-phosphoribosyl)acetamidine cyclo-ligase (EC 6.3.3.1), no gene assigned.
- Phosphoenolpyruvate + dGDP -> Pyruvate + dGTP in the cytosol. dATP:pyruvate O2-phosphotransferase (EC 2.7.1.40), no gene assigned.
- H2O + dGMP -> Phosphate + H+ + Deoxyguanosine in the cytosol. 2'-Deoxyguanosine 5'-monophosphate phosphohydrolase (EC 3.1.3.5, 3.1.3.5), no gene assigned.
- H+ + Deoxyguanosine + Triphosphate -> H2O + dGTP in the cytosol. dGTP triphosphohydrolase (EC 3.1.5.1), no gene assigned.
- GTP + trdrd -> H2O + dGTP + trdox in the cytosol. Ribonucleotide reductase: GTP (EC 1.17.4.2), no gene assigned.